Biosynthesis of cofactors - Escherichia coli B REL606 (part 1 of 2)
KEGG pathway ebr01240
Organism: Escherichia coli B REL606 (Prokaryotes > Bacteria > Enterobacteria > Escherichia)
Derived from the reference map by orthology, which does not show that the pathway is active here.
Class: Pathway map

Heme biosynthesis, plants and bacteria, glutamate => heme (module M00121, complete in this genome)
Step 1: L-Glutamate => L-Glutamyl-tRNA(Glu). tRNA(Glu) + L-Glutamate + ATP <=> L-Glutamyl-tRNA(Glu) + Diphosphate + AMP (R05578, EC 6.1.1.17). Catalysed by glutamyl-tRNA synthetase: gltX (ECB_02306).
Step 2: L-Glutamyl-tRNA(Glu) => (S)-4-Amino-5-oxopentanoate. L-Glutamyl-tRNA(Glu) + NADPH + H+ <=> (S)-4-Amino-5-oxopentanoate + tRNA(Glu) + NADP+ (R04109, EC 1.2.1.70). Catalysed by glutamyl-tRNA reductase: hemA (ECB_01185).
Step 3: (S)-4-Amino-5-oxopentanoate => 5-Aminolevulinate. 5-Aminolevulinate <=> (S)-4-Amino-5-oxopentanoate (R02272, EC 5.4.3.8). Catalysed by glutamate-1-semialdehyde 2,1-aminomutase: hemL (ECB_00153).
Step 4: 5-Aminolevulinate => Porphobilinogen. 2 5-Aminolevulinate <=> Porphobilinogen + 2 H2O (R00036, EC 4.2.1.24). Catalysed by porphobilinogen synthase: hemB (ECB_00319).
Step 5: Porphobilinogen => Hydroxymethylbilane. 4 Porphobilinogen + H2O <=> Hydroxymethylbilane + 4 Ammonia (R00084, EC 2.5.1.61). Catalysed by hydroxymethylbilane synthase: hemC (ECB_03680).
Step 6: Hydroxymethylbilane => Uroporphyrinogen III. Hydroxymethylbilane <=> Uroporphyrinogen III + H2O (R03165, EC 4.2.1.75). Catalysed by uroporphyrinogen-III synthase: hemD (ECB_03679).
Step 7: Uroporphyrinogen III => Coproporphyrinogen III. Uroporphyrinogen III <=> Coproporphyrinogen III + 4 CO2 (R03197, EC 4.1.1.37). Catalysed by uroporphyrinogen decarboxylase: hemE (ECB_03874).
Step 8: Coproporphyrinogen III => Protoporphyrinogen IX. Coproporphyrinogen III + Oxygen <=> Protoporphyrinogen IX + 2 CO2 + 2 H2O (R03220, EC 1.3.3.3). Catalysed by coproporphyrinogen III oxidase: hemF (ECB_02336). Alternatively: Coproporphyrinogen III + 2 S-Adenosyl-L-methionine <=> Protoporphyrinogen IX + 2 CO2 + 2 L-Methionine + 2 5'-Deoxyadenosine (R06895, EC 1.3.98.3). Catalysed by oxygen-independent coproporphyrinogen III oxidase: hemN (ECB_03752).
Step 9: Protoporphyrinogen IX => Protoporphyrin. Protoporphyrinogen IX + 3 Quinone <=> Protoporphyrin + 3 Hydroquinone (R09489, EC 1.3.5.3). Catalysed by menaquinone-dependent protoporphyrinogen oxidase: hemG (ECB_03741).
Step 10: Protoporphyrin => Heme. Protoporphyrin + Fe2+ <=> Heme + 2 H+ (R00310, EC 4.98.1.1). Catalysed by protoporphyrin/coproporphyrin ferrochelatase: hemH (ECB_00426).

Pimeloyl-ACP biosynthesis, BioC-BioH pathway, malonyl-ACP => pimeloyl-ACP (module M00572, complete in this genome)
Step 1: Malonyl-[acyl-carrier protein] => Malonyl-[acp] methyl ester. S-Adenosyl-L-methionine + Malonyl-[acyl-carrier protein] <=> S-Adenosyl-L-homocysteine + Malonyl-[acp] methyl ester (R09543, EC 2.1.1.197). Catalysed by malonyl-CoA O-methyltransferase: bioC (ECB_00744).
Step 2: Malonyl-[acp] methyl ester => 3-Ketoglutaryl-[acp] methyl ester. Malonyl-[acp] methyl ester + Malonyl-[acyl-carrier protein] <=> 3-Ketoglutaryl-[acp] methyl ester + CO2 + Acyl-carrier protein (R10115, EC 2.3.1.179, 2.3.1.41). Catalysed by 3-oxoacyl-[acyl-carrier-protein] synthase I: fabB (ECB_02248); 3-oxoacyl-[acyl-carrier-protein] synthase II: fabF (ECB_01091).
Step 3: 3-Ketoglutaryl-[acp] methyl ester => 3-Hydroxyglutaryl-[acp] methyl ester. 3-Ketoglutaryl-[acp] methyl ester + NADPH + H+ <=> 3-Hydroxyglutaryl-[acp] methyl ester + NADP+ (R10116, EC 1.1.1.100). Catalysed by 3-oxoacyl-[acyl-carrier protein] reductase: fabG (ECB_01089), ECB_04076.
Step 4: 3-Hydroxyglutaryl-[acp] methyl ester => Enoylglutaryl-[acp] methyl ester. 3-Hydroxyglutaryl-[acp] methyl ester <=> Enoylglutaryl-[acp] methyl ester + H2O (R10117, EC 4.2.1.59). Catalysed by 3-hydroxyacyl-[acyl-carrier-protein] dehydratase: fabZ (ECB_00178).
Step 5: Enoylglutaryl-[acp] methyl ester => Glutaryl-[acp] methyl ester. Enoylglutaryl-[acp] methyl ester + NADPH + H+ <=> Glutaryl-[acp] methyl ester + NADP+ (R10118, EC 1.3.1.10). Catalysed by enoyl-[acyl-carrier protein] reductase I: fabI (ECB_01265).
Step 6: Glutaryl-[acp] methyl ester => 3-Ketopimeloyl-[acp] methyl ester. Glutaryl-[acp] methyl ester + Malonyl-[acyl-carrier protein] <=> 3-Ketopimeloyl-[acp] methyl ester + CO2 + Acyl-carrier protein (R10119, EC 2.3.1.179, 2.3.1.41). Catalysed by 3-oxoacyl-[acyl-carrier-protein] synthase I: fabB; 3-oxoacyl-[acyl-carrier-protein] synthase II: fabF.
Step 7: 3-Ketopimeloyl-[acp] methyl ester => 3-Hydroxypimeloyl-[acp] methyl ester. 3-Ketopimeloyl-[acp] methyl ester + NADPH + H+ <=> 3-Hydroxypimeloyl-[acp] methyl ester + NADP+ (R10120, EC 1.1.1.100). Catalysed by 3-oxoacyl-[acyl-carrier protein] reductase: fabG, ECB_04076.
Step 8: 3-Hydroxypimeloyl-[acp] methyl ester => Enoylpimeloyl-[acp] methyl ester. 3-Hydroxypimeloyl-[acp] methyl ester <=> Enoylpimeloyl-[acp] methyl ester + H2O (R10121, EC 4.2.1.59). Catalysed by 3-hydroxyacyl-[acyl-carrier-protein] dehydratase: fabZ.
Step 9: Enoylpimeloyl-[acp] methyl ester => Pimeloyl-[acyl-carrier protein] methyl ester. Enoylpimeloyl-[acp] methyl ester + NADPH + H+ <=> Pimeloyl-[acyl-carrier protein] methyl ester + NADP+ (R10122, EC 1.3.1.10). Catalysed by enoyl-[acyl-carrier protein] reductase I: fabI.
Step 10: Pimeloyl-[acyl-carrier protein] methyl ester => Pimeloyl-[acyl-carrier protein]. Pimeloyl-[acyl-carrier protein] methyl ester + H2O <=> Pimeloyl-[acyl-carrier protein] + Methanol (R09725, EC 3.1.1.85). Catalysed by pimeloyl-[acyl-carrier protein] methyl ester esterase: bioH (ECB_03264).

Riboflavin biosynthesis, plants and bacteria, GTP => riboflavin/FMN/FAD (module M00125, complete in this genome)
Step 1: GTP => 2,5-Diamino-6-(5-phospho-D-ribosylamino)pyrimidin-4(3H)-one. GTP + 4 H2O <=> Formate + 2,5-Diamino-6-(5-phospho-D-ribosylamino)pyrimidin-4(3H)-one + 2 Orthophosphate (R00425, EC 3.5.4.25). Catalysed by GTP cyclohydrolase II: ribA (ECB_01254).
Step 2: 2,5-Diamino-6-(5-phospho-D-ribosylamino)pyrimidin-4(3H)-one => 5-Amino-6-(5'-phosphoribosylamino)uracil. 2,5-Diamino-6-(5-phospho-D-ribosylamino)pyrimidin-4(3H)-one + H2O <=> 5-Amino-6-(5'-phosphoribosylamino)uracil + Ammonia (R03459, EC 3.5.4.26). Catalysed by diaminohydroxyphosphoribosylaminopyrimidine deaminase / 5-amino-6-(5-phosphoribosylamino)uracil reductase: ribD (ECB_00362).
Step 3: 5-Amino-6-(5'-phosphoribosylamino)uracil => 5-Amino-6-(5'-phospho-D-ribitylamino)uracil. 5-Amino-6-(5'-phospho-D-ribitylamino)uracil + NADP+ <=> 5-Amino-6-(5'-phosphoribosylamino)uracil + NADPH + H+ (R03458, EC 1.1.1.193). Catalysed by diaminohydroxyphosphoribosylaminopyrimidine deaminase / 5-amino-6-(5-phosphoribosylamino)uracil reductase: ribD.
Step 4: 5-Amino-6-(5'-phospho-D-ribitylamino)uracil => 5-Amino-6-(1-D-ribitylamino)uracil. 5-Amino-6-(5'-phospho-D-ribitylamino)uracil + H2O <=> 5-Amino-6-(1-D-ribitylamino)uracil + Orthophosphate (R07280, EC 3.1.3.104). Catalysed by FMN hydrolase / 5-amino-6-(5-phospho-D-ribitylamino)uracil phosphatase: ybjI (ECB_00811); FMN hydrolase / 5-amino-6-(5-phospho-D-ribitylamino)uracil phosphatase: yigB (ECB_03688).
Step 5: New starting compound: D-Ribulose 5-phosphate => L-3,4-Dihydroxybutan-2-one 4-phosphate. D-Ribulose 5-phosphate <=> L-3,4-Dihydroxybutan-2-one 4-phosphate + Formate (R07281, EC 4.1.99.12). Catalysed by 3,4-dihydroxy 2-butanone 4-phosphate synthase: ribB (ECB_02913).
Step 6: 5-Amino-6-(1-D-ribitylamino)uracil + L-3,4-Dihydroxybutan-2-one 4-phosphate => 6,7-Dimethyl-8-(D-ribityl)lumazine. 5-Amino-6-(1-D-ribitylamino)uracil + L-3,4-Dihydroxybutan-2-one 4-phosphate <=> 6,7-Dimethyl-8-(D-ribityl)lumazine + 2 H2O + Orthophosphate (R04457, EC 2.5.1.78). Catalysed by 6,7-dimethyl-8-ribityllumazine synthase: ribH (ECB_00363).
Step 7: 6,7-Dimethyl-8-(D-ribityl)lumazine => Riboflavin. 2 6,7-Dimethyl-8-(D-ribityl)lumazine <=> Riboflavin + 5-Amino-6-(1-D-ribitylamino)uracil (R00066, EC 2.5.1.9). Catalysed by riboflavin synthase: ribC (ECB_01633).
Step 8: Riboflavin => FMN. ATP + Riboflavin <=> ADP + FMN (R00549, EC 2.7.1.26). Catalysed by riboflavin kinase / FMN adenylyltransferase: ribF (ECB_00029).
Step 9: FMN => FAD. ATP + FMN <=> Diphosphate + FAD (R00161, EC 2.7.7.2). Catalysed by riboflavin kinase / FMN adenylyltransferase: ribF.

Menaquinone biosynthesis, chorismate (+ polyprenyl-PP) => menaquinol (module M00116, complete in this genome)
Step 1: Chorismate <=> Isochorismate (R01717, EC 5.4.4.2). Catalysed by menaquinone-specific isochorismate synthase: menF (ECB_02192).
Step 2: Isochorismate => 2-Succinyl-5-enolpyruvyl-6-hydroxy-3-cyclohexene-1-carboxylate. Isochorismate + 2-Oxoglutarate <=> 2-Succinyl-5-enolpyruvyl-6-hydroxy-3-cyclohexene-1-carboxylate + CO2 (R08165, EC 2.2.1.9). Catalysed by 2-succinyl-5-enolpyruvyl-6-hydroxy-3-cyclohexene-1-carboxylate synthase: menD (ECB_02191).
Step 3: 2-Succinyl-5-enolpyruvyl-6-hydroxy-3-cyclohexene-1-carboxylate => (1R,6R)-6-Hydroxy-2-succinylcyclohexa-2,4-diene-1-carboxylate. 2-Succinyl-5-enolpyruvyl-6-hydroxy-3-cyclohexene-1-carboxylate <=> (1R,6R)-6-Hydroxy-2-succinylcyclohexa-2,4-diene-1-carboxylate + Pyruvate (R08166, EC 4.2.99.20). Catalysed by 2-succinyl-6-hydroxy-2,4-cyclohexadiene-1-carboxylate synthase: yfbB (ECB_02190).
Step 4: (1R,6R)-6-Hydroxy-2-succinylcyclohexa-2,4-diene-1-carboxylate => 2-Succinylbenzoate. 2-Succinylbenzoate + H2O <=> (1R,6R)-6-Hydroxy-2-succinylcyclohexa-2,4-diene-1-carboxylate (R04031, EC 4.2.1.113). Catalysed by o-succinylbenzoate synthase: menC (ECB_02188).
Step 5: 2-Succinylbenzoate => 2-Succinylbenzoyl-CoA. ATP + 2-Succinylbenzoate + CoA <=> AMP + Diphosphate + 2-Succinylbenzoyl-CoA (R04030, EC 6.2.1.26). Catalysed by o-succinylbenzoate---CoA ligase: menE (ECB_02187).
Step 6: 2-Succinylbenzoyl-CoA => 1,4-Dihydroxy-2-naphthoyl-CoA. 2-Succinylbenzoyl-CoA <=> 1,4-Dihydroxy-2-naphthoyl-CoA + H2O (R07263, EC 4.1.3.36). Catalysed by naphthoate synthase: menB (ECB_02189).
Step 7: 1,4-Dihydroxy-2-naphthoyl-CoA => 1,4-Dihydroxy-2-naphthoate. 1,4-Dihydroxy-2-naphthoyl-CoA + H2O <=> 1,4-Dihydroxy-2-naphthoate + CoA (R07262, EC 3.1.2.28). Catalysed by 1,4-dihydroxy-2-naphthoyl-CoA hydrolase: ydiI (ECB_01655).
Step 8: 1,4-Dihydroxy-2-naphthoate + all-trans-Polyprenyl diphosphate => Demethylmenaquinol. all-trans-Polyprenyl diphosphate + 1,4-Dihydroxy-2-naphthoate <=> Demethylmenaquinol + Diphosphate + CO2 (R10757, EC 2.5.1.74). Catalysed by 1,4-dihydroxy-2-naphthoate polyprenyltransferase: menA (ECB_03815).
Step 9: Demethylmenaquinol => Menaquinol. Demethylmenaquinol + S-Adenosyl-L-methionine <=> Menaquinol + S-Adenosyl-L-homocysteine (R09736, EC 2.1.1.163). Catalysed by demethylmenaquinone methyltransferase / 2-methoxy-6-polyprenyl-1,4-benzoquinol methylase: ubiE (ECB_03726).

Ubiquinone biosynthesis, prokaryotes, chorismate (+ polyprenyl-PP) => ubiquinol (module M00117, complete in this genome)
Step 1: Chorismate <=> 4-Hydroxybenzoate. 4-Hydroxybenzoate + Pyruvate <=> Chorismate (R01302, EC 4.1.3.40). Catalysed by chorismate lyase: ubiC (ECB_03911).
Step 2: 4-Hydroxybenzoate + all-trans-Polyprenyl diphosphate => 4-Hydroxy-3-polyprenylbenzoate. all-trans-Polyprenyl diphosphate + 4-Hydroxybenzoate <=> 4-Hydroxy-3-polyprenylbenzoate + Diphosphate (R05000, EC 2.5.1.39). Catalysed by 4-hydroxybenzoate polyprenyltransferase: ubiA (ECB_03912).
Step 3: 4-Hydroxy-3-polyprenylbenzoate => 2-Polyprenylphenol. 2-Polyprenylphenol + CO2 <=> 4-Hydroxy-3-polyprenylbenzoate (R04985, EC 4.1.1.98). Catalysed by 4-hydroxy-3-polyprenylbenzoate decarboxylase: ubiD (ECB_03734); flavin prenyltransferase: ubiX (ECB_02236).
Step 4: 2-Polyprenylphenol => 2-Polyprenyl-6-hydroxyphenol. 2-Polyprenylphenol + NADPH + H+ + Oxygen <=> 2-Polyprenyl-6-hydroxyphenol + NADP+ + H2O (R08768, EC 1.14.13.240). Catalysed by 2-polyprenylphenol 6-hydroxylase: visC (ECB_02738).
Step 5: 2-Polyprenyl-6-hydroxyphenol => 2-Polyprenyl-6-methoxyphenol. 2-Polyprenyl-6-hydroxyphenol + S-Adenosyl-L-methionine <=> 2-Polyprenyl-6-methoxyphenol + S-Adenosyl-L-homocysteine (R08769, EC 2.1.1.222). Catalysed by 2-polyprenyl-6-hydroxyphenyl methylase / 3-demethylubiquinone-9 3-methyltransferase: ubiG (ECB_02158).
Step 6: 2-Polyprenyl-6-methoxyphenol => 2-Methoxy-6-all-trans-polyprenyl-1,4-benzoquinol. 2-Polyprenyl-6-methoxyphenol + Oxygen <=> 2-Methoxy-6-all-trans-polyprenyl-1,4-benzoquinol + H2O (R12658, EC 1.14.13.-). Catalysed by 2-octaprenyl-6-methoxyphenol hydroxylase: ubiH (ECB_02739).
Step 7: 2-Methoxy-6-all-trans-polyprenyl-1,4-benzoquinol => 5-Methoxy-2-methyl-3-(all-trans-polyprenyl)benzene-1,4-diol. S-Adenosyl-L-methionine + 2-Methoxy-6-all-trans-polyprenyl-1,4-benzoquinol <=> S-Adenosyl-L-homocysteine + 5-Methoxy-2-methyl-3-(all-trans-polyprenyl)benzene-1,4-diol (R09737, EC 2.1.1.201). Catalysed by demethylmenaquinone methyltransferase / 2-methoxy-6-polyprenyl-1,4-benzoquinol methylase: ubiE.
Step 8: 5-Methoxy-2-methyl-3-(all-trans-polyprenyl)benzene-1,4-diol => 3-Demethylubiquinol. 5-Methoxy-2-methyl-3-(all-trans-polyprenyl)benzene-1,4-diol + Reduced acceptor + Oxygen <=> 3-Demethylubiquinol + Acceptor + H2O (R12067, EC 1.14.99.60). Catalysed by 3-demethoxyubiquinol 3-hydroxylase: ubiF (ECB_00630).
Step 9: 3-Demethylubiquinol => Ubiquinol. S-Adenosyl-L-methionine + 3-Demethylubiquinol <=> S-Adenosyl-L-homocysteine + Ubiquinol (R12657, EC 2.1.1.64). Catalysed by 2-polyprenyl-6-hydroxyphenyl methylase / 3-demethylubiquinone-9 3-methyltransferase: ubiG.

Tetrahydrofolate biosynthesis, GTP => THF (module M00126, complete in this genome)
Step 1: GTP => Formamidopyrimidine nucleoside triphosphate. GTP + H2O <=> Formamidopyrimidine nucleoside triphosphate (R00428, EC 3.5.4.16). Catalysed by GTP cyclohydrolase IA: folE (ECB_02082).
Step 2: Formamidopyrimidine nucleoside triphosphate => 2,5-Diaminopyrimidine nucleoside triphosphate. Formamidopyrimidine nucleoside triphosphate + H2O <=> 2,5-Diaminopyrimidine nucleoside triphosphate + Formate (R05046, EC 3.5.4.16). Catalysed by GTP cyclohydrolase IA: folE.
Step 3: 2,5-Diaminopyrimidine nucleoside triphosphate <=> 2,5-Diamino-6-(5'-triphosphoryl-3',4'-trihydroxy-2'-oxopentyl)-amino-4-oxopyrimidine (R05048, EC 3.5.4.16). Catalysed by GTP cyclohydrolase IA: folE.
Step 4: 2,5-Diamino-6-(5'-triphosphoryl-3',4'-trihydroxy-2'-oxopentyl)-amino-4-oxopyrimidine => 7,8-Dihydroneopterin 3'-triphosphate. 7,8-Dihydroneopterin 3'-triphosphate + H2O <=> 2,5-Diamino-6-(5'-triphosphoryl-3',4'-trihydroxy-2'-oxopentyl)-amino-4-oxopyrimidine (R04639, EC 3.5.4.16). Catalysed by GTP cyclohydrolase IA: folE.
Step 5: 7,8-Dihydroneopterin 3'-triphosphate => Dihydroneopterin phosphate. 7,8-Dihydroneopterin 3'-triphosphate + H2O <=> Dihydroneopterin phosphate + Diphosphate (R04638, EC 3.6.1.67). Catalysed by dihydroneopterin triphosphate diphosphatase: ntpA (ECB_01836).
Step 6: Dihydroneopterin phosphate => 7,8-Dihydroneopterin. Reaction R04621. No gene is listed for this step.
Alternative to steps 5-6: 7,8-Dihydroneopterin 3'-triphosphate => 7,8-Dihydroneopterin. 7,8-Dihydroneopterin 3'-triphosphate + 3 H2O <=> 7,8-Dihydroneopterin + 3 Orthophosphate (R04620, EC 3.1.3.1). Catalysed by alkaline phosphatase: phoA (ECB_00330).
Step 7: 7,8-Dihydroneopterin => 6-(Hydroxymethyl)-7,8-dihydropterin. 7,8-Dihydroneopterin <=> Glycolaldehyde + 6-(Hydroxymethyl)-7,8-dihydropterin (R03504, EC 4.1.2.25). Catalysed by 7,8-dihydroneopterin aldolase/epimerase/oxygenase: ygiG (ECB_02928).
Step 8: 6-(Hydroxymethyl)-7,8-dihydropterin => 6-Hydroxymethyl-7,8-dihydropterin diphosphate. ATP + 6-(Hydroxymethyl)-7,8-dihydropterin <=> AMP + 6-Hydroxymethyl-7,8-dihydropterin diphosphate (R03503, EC 2.7.6.3). Catalysed by 2-amino-4-hydroxy-6-hydroxymethyldihydropteridine diphosphokinase: folK (ECB_00141).
Step 9: From the product of step 7: 6-(Hydroxymethyl)-7,8-dihydropterin => Dihydropteroate. 6-(Hydroxymethyl)-7,8-dihydropterin + 4-Aminobenzoate <=> Dihydropteroate + H2O (R03066, EC 2.5.1.15). Catalysed by dihydropteroate synthase: folP (ECB_03042).
Step 10: From the product of step 8: 6-Hydroxymethyl-7,8-dihydropterin diphosphate => Dihydropteroate. 6-Hydroxymethyl-7,8-dihydropterin diphosphate + 4-Aminobenzoate <=> Diphosphate + Dihydropteroate (R03067, EC 2.5.1.15). Catalysed by dihydropteroate synthase: folP.
Step 11: Dihydropteroate => Dihydrofolate. ATP + Dihydropteroate + L-Glutamate <=> ADP + Orthophosphate + Dihydrofolate (R02237, EC 6.3.2.12, 6.3.2.17). Catalysed by dihydrofolate synthase / folylpolyglutamate synthase: folC (ECB_02240).
Step 12: Dihydrofolate <=> Tetrahydrofolate. Tetrahydrofolate + NAD+ <=> Dihydrofolate + NADH + H+ (R00936, EC 1.5.1.3). Catalysed by dihydrofolate reductase: folA (ECB_00052). Alternatively: Tetrahydrofolate + NADP+ <=> Dihydrofolate + NADPH + H+ (R00939, EC 1.5.1.3). Catalysed by dihydrofolate reductase: folA.

Thiamine biosynthesis, prokaryotes, AIR (+ DXP/tyrosine) => TMP/TPP (module M00127, complete in this genome)
Step 1: Sulfur-carrier protein => Adenylyl-[sulfur-carrier protein]. Sulfur-carrier protein + ATP <=> Adenylyl-[sulfur-carrier protein] + Diphosphate (R07459, EC 2.7.7.73). Catalysed by sulfur carrier protein ThiS adenylyltransferase: thiF (ECB_03869).
Step 2: Adenylyl-[sulfur-carrier protein] => Thiocarboxy-[sulfur-carrier protein]. [Enzyme]-S-sulfanylcysteine + Adenylyl-[sulfur-carrier protein] + Reduced acceptor <=> AMP + Thiocarboxy-[sulfur-carrier protein] + [Enzyme]-cysteine + Acceptor (R07461, EC 2.8.1.4). Catalysed by tRNA uracil 4-sulfurtransferase: thiI (ECB_00371).
Step 3: New starting compound: L-Tyrosine => Iminoglycine. L-Tyrosine + S-Adenosyl-L-methionine + Reduced acceptor <=> Iminoglycine + 4-Cresol + 5'-Deoxyadenosine + L-Methionine + Acceptor (R10246, EC 4.1.99.19). Catalysed by 2-iminoacetate synthase: thiH (ECB_03866).
Step 4: 1-Deoxy-D-xylulose 5-phosphate + Iminoglycine + Thiocarboxy-[sulfur-carrier protein] => 2-[(2R,5Z)-2-Carboxy-4-methylthiazol-5(2H)-ylidene]ethyl phosphate. 1-Deoxy-D-xylulose 5-phosphate + Iminoglycine + Thiocarboxy-[sulfur-carrier protein] <=> 2-[(2R,5Z)-2-Carboxy-4-methylthiazol-5(2H)-ylidene]ethyl phosphate + Sulfur-carrier protein + 2 H2O (R10247, EC 2.8.1.10). Catalysed by thiazole synthase: thiG (ECB_03867).
Step 5: 2-[(2R,5Z)-2-Carboxy-4-methylthiazol-5(2H)-ylidene]ethyl phosphate => 2-(2-Carboxy-4-methylthiazol-5-yl)ethyl phosphate. Reaction R09977. No gene is listed for this step.
Step 6: New starting compound: Aminoimidazole ribotide => 4-Amino-2-methyl-5-(phosphooxymethyl)pyrimidine. Aminoimidazole ribotide + S-Adenosyl-L-methionine <=> 4-Amino-2-methyl-5-(phosphooxymethyl)pyrimidine + 5'-Deoxyadenosine + L-Methionine + Formate + CO (R03472, EC 4.1.99.17). Catalysed by phosphomethylpyrimidine synthase: thiC (ECB_03871).
Step 7: 4-Amino-2-methyl-5-(phosphooxymethyl)pyrimidine => 4-Amino-5-hydroxymethyl-2-methylpyrimidine diphosphate. ATP + 4-Amino-2-methyl-5-(phosphooxymethyl)pyrimidine <=> ADP + 4-Amino-5-hydroxymethyl-2-methylpyrimidine diphosphate (R04509, EC 2.7.4.7). Catalysed by hydroxymethylpyrimidine/phosphomethylpyrimidine kinase: thiD (ECB_02031).
Step 8: 4-Amino-5-hydroxymethyl-2-methylpyrimidine diphosphate + 2-(2-Carboxy-4-methylthiazol-5-yl)ethyl phosphate => Thiamin monophosphate. 4-Amino-5-hydroxymethyl-2-methylpyrimidine diphosphate + 2-(2-Carboxy-4-methylthiazol-5-yl)ethyl phosphate <=> Thiamin monophosphate + Diphosphate + CO2 (R10712, EC 2.5.1.3). Catalysed by thiamine-phosphate pyrophosphorylase: thiE (ECB_03870).
Step 9: Thiamin monophosphate => Thiamin diphosphate. ATP + Thiamin monophosphate <=> ADP + Thiamin diphosphate (R00617, EC 2.7.4.16). Catalysed by thiamine-monophosphate kinase: thiL (ECB_00365).

Siroheme biosynthesis, glutamyl-tRNA => siroheme (module M00846, complete in this genome)
Step 1: L-Glutamyl-tRNA(Glu) => (S)-4-Amino-5-oxopentanoate. Reaction R04109 (hemA), as in step 2 of module M00121.
Step 2: (S)-4-Amino-5-oxopentanoate => 5-Aminolevulinate. Reaction R02272 (hemL), as in step 3 of module M00121.
Step 3: 5-Aminolevulinate => Porphobilinogen. Reaction R00036 (hemB), as in step 4 of module M00121.
Step 4: Porphobilinogen => Hydroxymethylbilane. Reaction R00084 (hemC), as in step 5 of module M00121.
Step 5: Hydroxymethylbilane => Uroporphyrinogen III. Reaction R03165 (hemD), as in step 6 of module M00121.
Step 6: Uroporphyrinogen III => Precorrin 2. 2 S-Adenosyl-L-methionine + Uroporphyrinogen III <=> 2 S-Adenosyl-L-homocysteine + Precorrin 2 (R03194, EC 2.1.1.107). Catalysed by uroporphyrin-III C-methyltransferase / precorrin-2 dehydrogenase / sirohydrochlorin ferrochelatase: cysG (ECB_03219); uroporphyrin-III C-methyltransferase: hemX (ECB_03678).
Step 7: Precorrin 2 => Sirohydrochlorin. Precorrin 2 + NAD+ <=> Sirohydrochlorin + NADH + H+ (R03947, EC 1.3.1.76). Catalysed by uroporphyrin-III C-methyltransferase / precorrin-2 dehydrogenase / sirohydrochlorin ferrochelatase: cysG.
Step 8: Sirohydrochlorin => Siroheme. Siroheme + 2 H+ <=> Fe2+ + Sirohydrochlorin (R02864, EC 4.99.1.4). Catalysed by uroporphyrin-III C-methyltransferase / precorrin-2 dehydrogenase / sirohydrochlorin ferrochelatase: cysG.

Ubiquinone biosynthesis, O2-independent, prokaryotes, chorismate (+ polyprenyl-PP) => ubiquinol (module M00989, complete in this genome)
Step 1: Chorismate <=> 4-Hydroxybenzoate. Reaction R01302 (ubiC), as in step 1 of module M00117.
Step 2: 4-Hydroxybenzoate + all-trans-Polyprenyl diphosphate => 4-Hydroxy-3-polyprenylbenzoate. Reaction R05000 (ubiA), as in step 2 of module M00117.
Step 3: 4-Hydroxy-3-polyprenylbenzoate => 2-Polyprenylphenol. Reaction R04985 (ubiD, ubiX), as in step 3 of module M00117.
Step 4: 2-Polyprenylphenol => 2-Polyprenyl-6-hydroxyphenol. 2-Polyprenylphenol + Prephenate + Acceptor <=> 2-Polyprenyl-6-hydroxyphenol + Phenylpyruvate + CO2 + Reduced acceptor (R13439, EC 1.97.1.15). Catalysed by 2-(all-trans-polyprenyl)phenol 6-hydroxylase (prephenate) UbiU: yhbU (ECB_03025); 2-(all-trans-polyprenyl)phenol 6-hydroxylase (prephenate) UbiV: yhbV (ECB_03026).
Step 5: 2-Polyprenyl-6-hydroxyphenol => 2-Polyprenyl-6-methoxyphenol. Reaction R08769 (ubiG), as in step 5 of module M00117.
Step 6: 2-Polyprenyl-6-methoxyphenol => 2-Methoxy-6-all-trans-polyprenyl-1,4-benzoquinol. 2-Polyprenyl-6-methoxyphenol + Prephenate + Acceptor <=> 2-Methoxy-6-all-trans-polyprenyl-1,4-benzoquinol + Phenylpyruvate + CO2 + Reduced acceptor (R13440, EC 1.97.1.15). Catalysed by 2-(all-trans-polyprenyl)phenol 6-hydroxylase (prephenate) UbiU: yhbU; 2-(all-trans-polyprenyl)phenol 6-hydroxylase (prephenate) UbiV: yhbV.
Step 7: 2-Methoxy-6-all-trans-polyprenyl-1,4-benzoquinol => 5-Methoxy-2-methyl-3-(all-trans-polyprenyl)benzene-1,4-diol. Reaction R09737 (ubiE), as in step 7 of module M00117.
Step 8: 5-Methoxy-2-methyl-3-(all-trans-polyprenyl)benzene-1,4-diol => 3-Demethylubiquinol. 5-Methoxy-2-methyl-3-(all-trans-polyprenyl)benzene-1,4-diol + Prephenate + Acceptor <=> 3-Demethylubiquinol + Phenylpyruvate + CO2 + Reduced acceptor (R13441, EC 1.97.1.15). Catalysed by 2-(all-trans-polyprenyl)phenol 6-hydroxylase (prephenate) UbiU: yhbU; 2-(all-trans-polyprenyl)phenol 6-hydroxylase (prephenate) UbiV: yhbV.
Step 9: 3-Demethylubiquinol => Ubiquinol. Reaction R12657 (ubiG), as in step 9 of module M00117.

Pyridoxal phosphate biosynthesis, erythrose-4P => pyridoxal-P (module M00124, complete in this genome)
Step 1: D-Erythrose 4-phosphate <=> 4-Phospho-D-erythronate. D-Erythrose 4-phosphate + NAD+ + H2O <=> 4-Phospho-D-erythronate + NADH + H+ (R01825, EC 1.2.1.72). Catalysed by D-erythrose 4-phosphate dehydrogenase: epd (ECB_02758).
Step 2: 4-Phospho-D-erythronate <=> 2-Oxo-3-hydroxy-4-phosphobutanoate. 4-Phospho-D-erythronate + NAD+ <=> 2-Oxo-3-hydroxy-4-phosphobutanoate + NADH + H+ (R04210, EC 1.1.1.290). Catalysed by erythronate-4-phosphate dehydrogenase: pdxB (ECB_02245).
